Path2Models BMID000000140505: Sulfur metabolism
Organism: Escherichia coli (strain B / REL606)
16 reactions and 27 genes.
The model assigns no subsystems; reactions are grouped by the KEGG pathway of their KEGG reaction, so a group may be only a fragment of its pathway. Arrows are two-way because the pipeline did not curate directions.

1. O3-acetyl-L-serine:hydrogen-sulfide 2-amino-2-carboxyethyltransferase (MNXR30965_i), EC 2.5.1.47, 2.5.1.49, 2.5.1.65, 4.2.99.8
   acetate + L-cysteine zwitterion <-> O-acetyl-L-serine zwitterion + hydrogen sulfide  (intracellular)
   Genes: ECB_02314 or ECB_02321 or MetaCyc_GCQD_2528_MONOMER or MetaCyc_GCQD_2535_MONOMER

2. acetyl-CoA:L-serine O-acetyltransferase (MNXR4808_i), EC 2.3.1.30
   CoA + O-acetyl-L-serine zwitterion <-> acetyl-CoA(4-) + L-serine  (intracellular)
   Genes: ECB_03465 or MetaCyc_GCQD_3700_MONOMER

3. O4-succinyl-L-homoserine:hydrogen sulfide S-(3-amino-3-carboxypropyl)transferase (MNXR32404_i), EC 2.5.1.-, 2.5.1.48, 4.2.99.9
   O-succinyl-L-homoserinate(1-) + hydrogen sulfide <-> homocysteine zwitterion + succinate(2-)  (intracellular)
   Genes: ECB_03825

4. Taurine, 2-oxoglutarate:O2 oxidoreductase (sulfite-forming) (MNXR4987_i), EC 1.14.11.17
   CO(2) + ammonioacetaldehyde + succinate(2-) + HSO(3)(-) <-> 2-oxoglutarate + taurine + dioxygen  (intracellular)
   Genes: ECB_00318 or MetaCyc_GCQD_504_MONOMER

5. alkanesulfonate, reduced-FMN:oxygen oxidoreductase (MNXR60372_i), EC 1.14.14.5
   2 H(+) + H2O + aldehyde + flavin mononucleotide + HSO(3)(-) <-> FMNH2 + dioxygen + an alkanesulfonate  (intracellular)
   Genes: MetaCyc_GCQD_1138_MONOMER

6. hydrogen-sulfide:NADP+ oxidoreductase (MNXR32737_i), EC 1.8.1.2, 1.8.2.2
   3 H2O + 3 NADP(+) + hydrogen sulfide <-> 3 H(+) + 3 NADPH + HSO(3)(-)  (intracellular)
   Genes: ECB_02608 or ECB_02609 or MetaCyc_GCQD_2831_MONOMER or MetaCyc_GCQD_2830_MONOMER

7. adenosine 3',5'-bisphosphate,sulfite:oxidized-thioredoxin oxidoreductase (3'-phosphoadenosine-5'-phosphosulfate -forming) (MNXR4102_i), EC 1.8.4.8
   H(+) + thioredoxin disulfide + adenosine 3',5'-bisphosphate + HSO(3)(-) <-> thioredoxin + 3'-phosphoadenosine-5'-phosphosulfate  (intracellular)
   Genes: ECB_02607 or MetaCyc_GCQD_2829_MONOMER

8. ATP:adenylylsulfate 3'-phosphotransferase (MNXR513_i), EC 2.7.1.25
   H(+) + 3'-phosphoadenosine-5'-phosphosulfate + ADP <-> adenosine 5'-phosphosulfate + ATP  (intracellular)
   Genes: ECB_02600 or ECB_04086 or MetaCyc_GCQD_2822_MONOMER

9. ATP:sulfate adenylyltransferase (MNXR4764_i), EC 2.7.7.4
   H(+) + ATP + sulfate <-> diphosphate(3-) + adenosine 5'-phosphosulfate  (intracellular)
   Genes: ECB_02601 or ECB_02602 or MetaCyc_GCQD_2824_MONOMER or MetaCyc_GCQD_2823_MONOMER

10. 3'-Phospho-5'-adenylyl sulfate 3'-phosphohydrolase (MNXR966_i), EC 3.1.3.7
   H2O + 3'-phosphoadenosine-5'-phosphosulfate <-> adenosine 5'-phosphosulfate + phosphate  (intracellular)
   Genes: ECB_04086 or ECB_02600

11. ADP:sulfate adenylyltransferase (MNXR4859_i), EC 2.7.7.5
   H(+) + sulfate + ADP <-> adenosine 5'-phosphosulfate + phosphate  (intracellular)
   Genes: ECB_02601 or ECB_02602

12. Adenylylsulfate sulfohydrolase (MNXR5457_i), EC 3.6.2.1
   H2O + adenosine 5'-phosphosulfate <-> 2 H(+) + AMP + sulfate  (intracellular)
   Genes: ECB_02601 or ECB_02602

13. Hydrogen-sulfide:ferredoxin oxidoreductase (MNXR56739_i), EC 1.8.7.1
   8 H(+) + 3 reduced ferredoxin + HSO(3)(-) <-> 3 oxidized ferredoxin + 3 H2O + hydrogen sulfide  (intracellular)
   Genes: ECB_02608 or ECB_02609

14. hydrogen-sulfide:acceptor oxidoreductase (MNXR56720_i), EC 1.8.99.1
   3 H2O + hydrogen sulfide + an oxidized electron acceptor <-> 6 H(+) + AH2 + HSO(3)(-)  (intracellular)
   Genes: ECB_02608 or ECB_02609

15. thiosulfate:cyanide sulfurtranserase (MNXR1326_i), EC 2.8.1.1
   H(+) + hydrogen cyanide + trioxidosulfanidosulfate(1-) <-> H(+) + isothiocyanic acid + HSO(3)(-)  (intracellular)
   Genes: MetaCyc_GCQD_1926_MONOMER or MetaCyc_GCQD_1485_MONOMER or MetaCyc_GCQD_3510_MONOMER

16. Succinyl-CoA:L-homoserine O-succinyltransferase (MNXR3051_i), EC 2.3.1.46
   CoA + O-succinyl-L-homoserinate(1-) <-> L-homoserine zwitterion + succinyl-CoA(5-)  (intracellular)
   Genes: ECB_03885